A KEGG organism pathway
Organism: Vreelandella aquamarina SCSIO 43005 (Prokaryotes > Bacteria > other Gammaproteobacteria > Vreelandella)
The steps and any description are KEGG's general ones. This genome's genes are matched to them by orthology.

Interactions and regulation (reference wiring, genes placed by orthology)
  Sulfate/Thiosulfate is linked to the complex of CTT34_06350 [cysA] + cysW + cysT + CTT34_06365 [cysP] (relation type not given).
  Orthophosphate is linked to the complex of pstB/CTT34_06710 [pstB] + pstA + pstC/CTT34_17760 [pstC] + CTT34_06695 [pstS]/CTT34_17755 [pstS] (relation type not given).
  Tungstate is linked to the complex of CTT34_11920 [tupC] + CTT34_11915 [tupB] + CTT34_11925 [tupA] (relation type not given).
  Nitrate/Nitrite/Cyanate is linked to the complex of CTT34_05100 [nrtC] + ntrB + CTT34_05110 [nrtA] (relation type not given).
  L-Glutamine is linked to the complex of CTT34_18115 [glnQ] + CTT34_18120 [glnP] + CTT34_18125 [glnH] (relation type not given).
  Orthophosphoric monoester is linked to the complex of phnC + phnE + CTT34_01325 [phnD] (relation type not given).
  4-Amino-5-hydroxymethyl-2-methylpyrimidine/N-Formyl-4-amino-5-aminomethyl-2-methylpyrimidine is linked to CTT34_08810 [thiY] (relation type not given).
  Fe3+ is linked to the complex of CTT34_15360 [afuC]/CTT34_15975 [afuC] + CTT34_15355 [afuB]/CTT34_15970 [afuB] + CTT34_15365 [afuA]/CTT34_15965 [afuA]/CTT34_16615 [afuA] (relation type not given).
  Molybdate is linked to the complex of CTT34_14620 [modC] + modB + modA (relation type not given).
  L-Amino acid is linked to the complex of CTT34_17185 [aapP] + CTT34_17180 [aapM] + CTT34_17175 [aapQ] + CTT34_17165 [aapJ]/CTT34_17170 [aapJ] (relation type not given).
  Putrescine is linked to the complex of CTT34_06260 [potI] + CTT34_06250 [potG] + CTT34_06245 [potF] + CTT34_06255 [potH] (relation type not given).
  L-Arginine/L-Ornithine is linked to the complex of CTT34_12910 [aotP] + CTT34_12915 [aotQ] + CTT34_12920 [aotM] + CTT34_12925 [aotJ]/CTT34_12930 [aotJ] (relation type not given).
  S-Methyl-L-cysteine is linked to the complex of CTT34_15705 [yxeO] + CTT34_15710 [yxeN] + CTT34_15715 [yxeM] (relation type not given).
  Maltose/Maltodextrin is linked to the complex of CTT34_05060 [malK]/CTT34_07170 [malK]/CTT34_05530 [msmX] + CTT34_07210 [malG] + CTT34_07215 [malF] + CTT34_07220 [malE] (relation type not given).
  Betaine/Choline/L-Proline is linked to the complex of CTT34_13990 [proV] + CTT34_13995 [proW] + CTT34_10525 [proX] group (CTT34_10525 [proX], CTT34_12860 [proX], CTT34_14000 [proX], CTT34_14605 [proX]) (relation type not given).
  Betaine/Choline/L-Proline is linked to the complex of CTT34_08565 [opuA] + CTT34_08560 [opuBD]/CTT34_08570 [opuBD] + CTT34_08555 [opuC] (relation type not given).
  Galactose oligosaccharide/Cyclomaltodextrin/Maltodextrin is linked to CTT34_05060 [malK]/CTT34_07170 [malK]/CTT34_05530 [msmX] (relation type not given).
  L-Valine/L-Leucine/L-Isoleucine is linked to the complex of CTT34_00785 [livF]/CTT34_10865 [livF] + CTT34_00790 [livG]/CTT34_10870 [livG] + CTT34_00775 [livM]/CTT34_10850 [livM] + CTT34_00780 [livH]/CTT34_10855 [livH] + CTT34_00770 [livK]/CTT34_10860 [livK] (relation type not given).
  Melibiose/Raffinose/Isomaltotriose is linked to CTT34_05530 [msmX] (relation type not given).
  Mannitol/D-Sorbitol is linked to the complex of CTT34_05060 [malK]/CTT34_07170 [malK]/CTT34_05530 [msmX] + CTT34_05055 [smoG] + CTT34_05050 [smoF] (relation type not given).
  D-Methionine is linked to the complex of metN + CTT34_08105 [metI] + CTT34_08100 [metQ] (relation type not given).
  Urea is linked to the complex of urtE + urtD + urtC + urtB + urtA (relation type not given).
  Sucrose/Maltose/alpha,alpha-Trehalose is linked to CTT34_05530 [msmX] (relation type not given).
  alpha,alpha-Trehalose/Maltose is linked to the complex of CTT34_05060 [malK]/CTT34_07170 [malK] + CTT34_07140 [thuG] + CTT34_07145 [thuF] + CTT34_04570 [thuE]/CTT34_07150 [thuE] (relation type not given).
  Cellobiose is linked to CTT34_05530 [msmX] (relation type not given).
  alpha-1,5-L-Arabinobiose/alpha-1,5-L-Arabinotriose/alpha-1,5-L-Arabinotetraose is linked to CTT34_05530 [msmX] (relation type not given).
  Chitobiose is linked to CTT34_05530 [msmX] (relation type not given).
  Phospholipid is linked to the complex of CTT34_08605 [mlaF]/CTT34_11540 [mlaF] + CTT34_08610 [mlaE]/CTT34_11535 [mlaE] + CTT34_11525 [mlaC] + mlaD/CTT34_08600 [mlaD] + CTT34_11520 [mlaB] (relation type not given).
  D-Glucose/D-Mannose is linked to the complex of CTT34_05530 [msmX] + CTT34_05525 [gtsC] + CTT34_05520 [gtsB] + CTT34_05515 [gtsA] (relation type not given).
  sn-Glycerol 3-phosphate is linked to the complex of CTT34_01185 [ugpC]/CTT34_15880 [ugpC] + CTT34_01190 [ugpE]/CTT34_15895 [ugpE] + CTT34_01195 [ugpA]/CTT34_15890 [ugpA] + CTT34_01200 [ugpB]/CTT34_15885 [ugpB] (relation type not given).
  Glycerol is linked to the complex of CTT34_10555 [glpS] + CTT34_10570 [glpQ] + CTT34_10565 [glpP] + CTT34_10580 [glpV] + CTT34_10560 [glpT] (relation type not given).

Genes
  CTT34_06365: thiosulfate transporter subunit [K02048]
  cysT (CTT34_06360): sulfate ABC transporter permease subunit CysT [K02046]
  cysW (CTT34_06355): sulfate ABC transporter permease subunit CysW [K02047]
  CTT34_06350: sulfate ABC transporter ATP-binding protein [K02045; EC 7.3.2.3]
  CTT34_11925: sulfate transporter [K05772]
  CTT34_11915: ABC transporter permease [K05773]
  CTT34_11920: ABC transporter ATP-binding protein [K06857; EC 7.3.2.6]
  CTT34_05110: nitrate ABC transporter substrate-binding protein [K15576]
  ntrB (CTT34_05105): nitrate ABC transporter, permease protein [K15577]
  CTT34_05100: nitrate/sulfonate/bicarbonate ABC transporter ATP-binding protein [K15578; EC 7.3.2.4]
  CTT34_08810: ABC transporter substrate-binding protein [K15598]
  modA (CTT34_14630): molybdate ABC transporter substrate-binding protein [K02020]
  modB (CTT34_14625): molybdate ABC transporter permease subunit [K02018]
  CTT34_14620: ABC transporter [K02017; EC 7.3.2.5]
  CTT34_15365: Fe(3+) ABC transporter substrate-binding protein [K02012]
  CTT34_15965: Fe(3+) ABC transporter substrate-binding protein [K02012]
  CTT34_16615: ABC transporter substrate-binding protein [K02012]
  CTT34_15355: iron ABC transporter permease [K02011]
  CTT34_15970: ABC transporter permease [K02011]
  CTT34_15360: ABC transporter ATP-binding protein [K02010; EC 7.2.2.7]
  CTT34_15975: ABC transporter ATP-binding protein [K02010; EC 7.2.2.7]
  CTT34_06245: spermidine/putrescine ABC transporter substrate-binding protein PotF [K11073]
  CTT34_06260: putrescine ABC transporter permease PotI [K11074]
  CTT34_06255: putrescine ABC transporter permease PotH [K11075]
  CTT34_06250: polyamine ABC transporter ATP-binding protein [K11076; EC 7.6.2.16]
  CTT34_10525: glycine/betaine ABC transporter substrate-binding protein [K02002]
  CTT34_12860: glycine/betaine ABC transporter [K02002]
  CTT34_14000: glycine/betaine ABC transporter substrate-binding protein [K02002]
  CTT34_14605: glycine/betaine ABC transporter [K02002]
  CTT34_13995: ABC transporter permease [K02001]
  CTT34_13990: glycine/betaine ABC transporter ATP-binding protein [K02000; EC 7.6.2.9]
  CTT34_08555: ABC transporter substrate-binding protein [K05845]
  CTT34_08560: ABC transporter permease [K05846]
  CTT34_08570: osmoprotectant uptake system permease [K05846]
  CTT34_08565: ABC transporter [K05847; EC 7.6.2.9]
  CTT34_07220: maltose/maltodextrin ABC transporter substrate-binding protein MalE [K10108]
  CTT34_07215: maltose ABC transporter permease MalF [K10109]
  CTT34_07210: maltose ABC transporter permease MalG [K10110]
  CTT34_05060: ABC transporter [K10111; EC 7.5.2.-]
  CTT34_07170: ABC transporter [K10111; EC 7.5.2.-]
  CTT34_05530: sugar ABC transporter ATP-binding protein [K10112; EC 7.5.2.-]
  CTT34_05050: sugar ABC transporter permease [K10228]
  CTT34_05055: sugar ABC transporter permease [K10229]
  CTT34_04570: ABC transporter substrate-binding protein [K10236]
  CTT34_07150: ABC transporter substrate-binding protein [K10236]
  CTT34_07145: ABC transporter permease [K10237]
  CTT34_07140: sugar ABC transporter permease [K10238]
  CTT34_11525: toluene tolerance protein [K07323]
  CTT34_08600: ABC transporter permease [K02067]
  mlaD (CTT34_11530): outer membrane lipid asymmetry maintenance protein MlaD [K02067]
  CTT34_08610: ABC transporter permease [K02066]
  CTT34_11535: ABC transporter permease [K02066]
  CTT34_11520: anti-anti-sigma factor [K07122]
  CTT34_08605: ABC transporter ATP-binding protein [K02065]
  CTT34_11540: phospholipid ABC transporter ATP-binding protein MlaF [K02065]
  CTT34_05515: sugar ABC transporter substrate-binding protein [K17315]
  CTT34_05520: ABC transporter permease [K17316]
  CTT34_05525: sugar ABC transporter permease [K17317]
  CTT34_10580: ABC transporter substrate-binding protein [K17321]
  CTT34_10565: ABC transporter permease [K17322]
  CTT34_10570: sugar ABC transporter permease [K17323]
  CTT34_10555: ABC transporter ATP-binding protein [K17324]
  CTT34_10560: ABC transporter ATP-binding protein [K17325]
  CTT34_01200: sn-glycerol-3-phosphate ABC transporter substrate-binding protein UgpB [K05813]
  CTT34_15885: ABC transporter substrate-binding protein [K05813]
  CTT34_01195: sn-glycerol-3-phosphate ABC transporter permease UgpA [K05814]
  CTT34_15890: ABC transporter permease [K05814]
  CTT34_01190: sn-glycerol-3-phosphate ABC transporter permease UgpE [K05815]
  CTT34_15895: ABC transporter permease [K05815]
  CTT34_01185: sn-glycerol-3-phosphate ABC transporter ATP-binding protein UgpC [K05816; EC 7.6.2.10]
  CTT34_15880: ABC transporter ATP-binding protein [K05816; EC 7.6.2.10]
  CTT34_06695: phosphate-binding protein [K02040]
  CTT34_17755: phosphate ABC transporter substrate-binding protein [K02040]
  pstC (CTT34_06700): phosphate ABC transporter permease subunit PstC [K02037]
  CTT34_17760: ABC transporter permease [K02037]
  pstA (CTT34_06705): phosphate ABC transporter, permease protein PstA [K02038]
  pstA (CTT34_17765): phosphate ABC transporter, permease protein PstA [K02038]
  CTT34_06710: phosphate ABC transporter ATP-binding protein [K02036; EC 7.3.2.1]
  pstB (CTT34_17770): phosphate ABC transporter ATP-binding protein [K02036; EC 7.3.2.1]
  CTT34_01325: phosphonate ABC transporter substrate-binding protein [K02044]
  phnE (CTT34_01335): phosphonate ABC transporter, permease protein PhnE [K02042]
  phnE (CTT34_01340): phosphonate ABC transporter, permease protein PhnE [K02042]
  phnC (CTT34_01330): phosphonate ABC transporter ATP-binding protein [K02041; EC 7.3.2.2]
  CTT34_18125: amino acid ABC transporter substrate-binding protein [K10036]
  CTT34_18120: nickel transporter [K10037]
  CTT34_18115: peptide ABC transporter ATP-binding protein [K10038; EC 7.4.2.1]
  CTT34_17165: amino acid ABC transporter substrate-binding protein [K09969]
  CTT34_17170: amino acid ABC transporter substrate-binding protein [K09969]
  CTT34_17175: amino acid ABC transporter permease [K09970]
  CTT34_17180: amino acid ABC transporter permease [K09971]
  CTT34_17185: amino acid ABC transporter ATP-binding protein [K09972; EC 7.4.2.1]
  CTT34_15715: amino acid ABC transporter substrate-binding protein [K16961]
  CTT34_15710: ABC transporter permease [K16962]
  CTT34_15705: amino acid ABC transporter ATP-binding protein [K16963]
  CTT34_12925: nickel transporter [K10022]
  CTT34_12930: nickel transporter [K10022]
  CTT34_12920: amino acid ABC transporter permease [K10023]
  CTT34_12915: ABC transporter [K10024]
  CTT34_12910: histidine/lysine/arginine/ornithine ABC transporter ATP-binding protein [K10025; EC 7.4.2.1]
  CTT34_00770: amino acid ABC transporter substrate-binding protein [K01999]
  CTT34_10860: ABC transporter permease [K01999]
  CTT34_00780: branched-chain amino acid ABC transporter permease [K01997]
  CTT34_10855: branched-chain amino acid ABC transporter permease [K01997]
  CTT34_00775: branched-chain amino acid ABC transporter permease [K01998]
  CTT34_10850: branched-chain amino acid ABC transporter permease [K01998]
  CTT34_00790: ABC transporter ATP-binding protein [K01995]
  CTT34_10870: ABC transporter ATP-binding protein [K01995]
  CTT34_00785: ABC transporter ATP-binding protein [K01996]
  CTT34_10865: ABC transporter ATP-binding protein [K01996]
  CTT34_08100: MetQ/NlpA family lipoprotein [K02073]
  CTT34_08105: methionine ABC transporter permease [K02072]
  metN (CTT34_08110): DL-methionine transporter ATP-binding subunit [K02071]
  urtA (CTT34_17010): urea ABC transporter substrate-binding protein [K11959]
  urtB (CTT34_17005): urea ABC transporter permease subunit UrtB [K11960]
  urtC (CTT34_17000): urea ABC transporter permease subunit UrtC [K11961]
  urtD (CTT34_16995): urea ABC transporter ATP-binding protein UrtD [K11962]
  urtE (CTT34_16990): urea ABC transporter ATP-binding subunit UrtE [K11963]
  CTT34_08735: microcin ABC transporter permease [K13894]

This pathway is ABC transporters - Vreelandella aquamarina SCSIO 43005.
KEGG pathway hmd02010
Class: Environmental Information Processing > Membrane transport
